Glutathione metabolism in Clostridium celatum (metagenomic species pangenome msp_1351)
Subsystem of Gut microbiome atlas model msp_1351, a genome-scale metabolic model of Clostridium celatum (metagenomic species pangenome msp_1351). It holds 5 reactions.
The model file names no subsystems; reactions are grouped by the subsystem or pathway that their identifiers have in BiGG, VMH, KEGG or MetaCyc, so a group may be only a fragment of its pathway.

- H2O + GSH <=> L-Glutamate + Cys-Gly in the cytosol. glutathione hydralase (periplasmic) (EC 2.3.2.2, 3.4.11.4), no gene assigned.
- ATP + L-Glutamate + L-Cysteine => ADP + Phosphate + H+ + gamma-Glutamylcysteine in the cytosol. L-Glutamate:L-cysteine gamma-ligase (ADP-forming) (EC 6.3.2.2), no gene assigned.
- H2O + Cys-Gly <=> Glycine + L-Cysteine in the cytosol. membrane alanyl aminopeptidase (EC 3.4.11.2, 3.4.11.1, 3.4.11.23, 3.4.13.3), no gene assigned.
- H2O + 2'-Deoxyribonucleoside diphosphate + Tryparedoxin disulfide => 2 H+ + Ribonucleoside diphosphate + Tryparedoxin in the cytosol. 2'-deoxyribonucleoside-diphosphate:tryparedoxin-disulfide (EC 1.17.4.1), no gene assigned.
- TSH + Ribonucleoside diphosphate => H2O + TSST + 2'-Deoxyribonucleoside diphosphate in the cytosol. 2'-deoxyribonucleoside-diphosphate:trypanothione-disulfide (EC 1.17.4.1), no gene assigned.